ecModel (SysBioChalmers/EnzymeConstrained_humanModels): Valine, leucine, and isoleucine metabolism
Organism: Homo sapiens
95 reactions and 39 genes.

1. (arm) (arm_HMR_4797)
   2-methyl-3-oxopropanoate + H2O + NAD+ => pmet_HMR_4797  (cytosol)
   Genes: ALDH3A2 or ALDH2 or ALDH1B1 or ALDH9A1 or ALDH7A1

2. (No1) (HMR_4797No1)
   7.9365e-05 prot_P51648 [extracellular] + pmet_HMR_4797 [cytosol] => 2 H+ [cytosol] + methylmalonate [cytosol] + NADH [cytosol]
   Genes: ALDH3A2

3. (No2) (HMR_4797No2)
   7.9365e-05 prot_P05091 [extracellular] + pmet_HMR_4797 [cytosol] => 2 H+ [cytosol] + methylmalonate [cytosol] + NADH [cytosol]
   Genes: ALDH2

4. (No3) (HMR_4797No3)
   7.9365e-05 prot_P30837 [extracellular] + pmet_HMR_4797 [cytosol] => 2 H+ [cytosol] + methylmalonate [cytosol] + NADH [cytosol]
   Genes: ALDH1B1

5. (No4) (HMR_4797No4)
   7.9365e-05 prot_P49189 [extracellular] + pmet_HMR_4797 [cytosol] => 2 H+ [cytosol] + methylmalonate [cytosol] + NADH [cytosol]
   Genes: ALDH9A1

6. (No5) (HMR_4797No5)
   7.9365e-05 prot_P49419 [extracellular] + pmet_HMR_4797 [cytosol] => 2 H+ [cytosol] + methylmalonate [cytosol] + NADH [cytosol]
   Genes: ALDH7A1

7. (No1) (HMR_3206No1)
   2-methylacetoacetyl-CoA [mitochondria] + CoA [mitochondria] + 1.8769e-05 prot_P40939 [extracellular] + 1.8769e-05 prot_P42765 [extracellular] + 1.8769e-05 prot_P55084 [extracellular] => acetyl-CoA [mitochondria] + propanoyl-CoA [mitochondria]
   Genes: HADHA and HADHB and ACAA2

8. (No1) (HMR_3208No1)
   ATP [mitochondria] + HCO3- [mitochondria] + propanoyl-CoA [mitochondria] + 0.00013889 prot_P05165 [extracellular] + 0.00013889 prot_P05166 [extracellular] => ADP [mitochondria] + H+ [mitochondria] + methylmalonyl-CoA [mitochondria] + Pi [mitochondria]
   Genes: PCCB and PCCA

9. (No1) (HMR_3213No1)
   methylmalonyl-CoA [mitochondria] + 1.1574e-06 prot_Q96PE7 [extracellular] => (R)-methylmalonyl-CoA [mitochondria]
   Genes: MCEE

10. (No1) (HMR_3215No1)
   (R)-methylmalonyl-CoA [mitochondria] + 7.0323e-05 prot_P22033 [extracellular] => succinyl-CoA [mitochondria]
   Genes: MMUT

11. (No1) (HMR_8787No1)
   H+ [mitochondria] + methylmalonyl-CoA [mitochondria] + 2.0576e-06 prot_O95822 [extracellular] => CO2 [mitochondria] + propanoyl-CoA [mitochondria]
   Genes: MLYCD

12. (No1) (HMR_3211No1)
   propanoyl-CoA [mitochondria] + ubiquinone [mitochondria] + 1.4468e-05 prot_P11310 [extracellular] => acrylyl-CoA [mitochondria] + ubiquinol [mitochondria]
   Genes: ACADM

13. (arm) (arm_HMR_3796)
   AMP + H+ + propanoyl-CoA => pmet_HMR_3796  (mitochondria)
   Genes: ACSS2 or ACSS1

14. (No1) (HMR_3796No1)
   2.9551e-08 prot_Q9NR19 [extracellular] + pmet_HMR_3796 [mitochondria] => CoA [mitochondria] + propinol adenylate [mitochondria]
   Genes: ACSS2

15. (reversible) (arm) (arm_HMR_3796_REV)
   CoA + propinol adenylate => pmet_HMR_3796_REV  (mitochondria)
   Genes: ACSS2 or ACSS1

16. (reversible) (No1) (HMR_3796_REVNo1)
   1.917e-06 prot_Q9NR19 [extracellular] + pmet_HMR_3796_REV [mitochondria] => AMP [mitochondria] + H+ [mitochondria] + propanoyl-CoA [mitochondria]
   Genes: ACSS2

17. (reversible) (No2) (HMR_3796_REVNo2)
   1.917e-06 prot_Q9NUB1 [extracellular] + pmet_HMR_3796_REV [mitochondria] => AMP [mitochondria] + H+ [mitochondria] + propanoyl-CoA [mitochondria]
   Genes: ACSS1

18. (No2) (HMR_3796No2)
   2.9551e-08 prot_Q9NUB1 [extracellular] + pmet_HMR_3796 [mitochondria] => CoA [mitochondria] + propinol adenylate [mitochondria]
   Genes: ACSS1

19. (No1) (HMR_3744No1)
   AKG [mitochondria] + valine [mitochondria] + 2.2474e-07 prot_O15382 [extracellular] => 3-methyl-2-oxobutyrate [mitochondria] + glutamate [mitochondria]
   Genes: BCAT2

20. (No1) (HMR_3748No1)
   3-methyl-2-oxobutyrate [mitochondria] + CoA [mitochondria] + NAD+ [mitochondria] + 2.9551e-05 prot_P12694 [extracellular] + 2.9551e-05 prot_P21953 [extracellular] + 2.9551e-05 prot_Q6ZNR0 [extracellular] => CO2 [mitochondria] + isobutyryl-CoA [mitochondria] + NADH [mitochondria]
   Genes: BCKDHB and TMEM91 and BCKDHA

21. (arm) (arm_HMR_3751)
   isobutyryl-CoA + ubiquinone => pmet_HMR_3751  (mitochondria)
   Genes: ACADS or ACADSB

22. (No1) (HMR_3751No1)
   6.825e-06 prot_P16219 [extracellular] + pmet_HMR_3751 [mitochondria] => methacrylyl-CoA [mitochondria] + ubiquinol [mitochondria]
   Genes: ACADS

23. (No1) (HMR_3753No1)
   H2O [mitochondria] + methacrylyl-CoA [mitochondria] + 4.9017e-08 prot_P30084 [extracellular] + 4.9017e-08 prot_P40939 [extracellular] + 4.9017e-08 prot_Q08426 [extracellular] => 3-hydroxyisobutyryl-CoA [mitochondria]
   Genes: HADHA and EHHADH and ECHS1

24. (No1) (HMR_3755No1)
   3-hydroxyisobutyryl-CoA [mitochondria] + H2O [mitochondria] + 3.1211e-06 prot_Q6NVY1 [extracellular] => 3-hydroxyisobutyrate [mitochondria] + CoA [mitochondria] + H+ [mitochondria]
   Genes: HIBCH

25. (arm) (arm_HMR_3757)
   3-hydroxyisobutyrate + NAD+ => pmet_HMR_3757  (mitochondria)
   Genes: HSD17B10 or HIBADH or HADH

26. (No1) (HMR_3757No1)
   1.5288e-07 prot_Q99714 [extracellular] + pmet_HMR_3757 [mitochondria] => 2-methyl-3-oxopropanoate [mitochondria] + H+ [mitochondria] + NADH [mitochondria]
   Genes: HSD17B10

27. (No1) (HMR_3761No1)
   2-methyl-3-oxopropanoate [mitochondria] + CoA [mitochondria] + NAD+ [mitochondria] + 2.2046e-05 prot_Q02252 [extracellular] => (R)-methylmalonyl-CoA [mitochondria] + H+ [mitochondria] + NADH [mitochondria]
   Genes: ALDH6A1

28. (No1) (HMR_3795No1)
   2-methyl-3-oxopropanoate [mitochondria] + CoA [mitochondria] + NAD+ [mitochondria] + 2.2046e-05 prot_Q02252 [extracellular] => CO2 [mitochondria] + NADH [mitochondria] + propanoyl-CoA [mitochondria]
   Genes: ALDH6A1

29. (No1) (HMR_8088No1)
   2-methyl-3-oxopropanoate [mitochondria] + glutamate [mitochondria] + 9.5238e-06 prot_P80404 [extracellular] => AKG [mitochondria] + L-3-amino-isobutanoate [mitochondria]
   Genes: ABAT

30. (No1) (HMR_3778No1)
   AKG [mitochondria] + isoleucine [mitochondria] + 2.2474e-07 prot_O15382 [extracellular] => 2-oxo-3-methylvalerate [mitochondria] + glutamate [mitochondria]
   Genes: BCAT2

31. (No1) (HMR_6419No1)
   2-oxo-3-methylvalerate [mitochondria] + H+ [mitochondria] + lipoamide [mitochondria] + 2.9551e-05 prot_P12694 [extracellular] + 2.9551e-05 prot_P21953 [extracellular] + 2.9551e-05 prot_Q6ZNR0 [extracellular] => CO2 [mitochondria] + S-(2-methylbutanoyl)-dihydrolipoamide [mitochondria]
   Genes: BCKDHB and TMEM91 and BCKDHA

32. (No1) (HMR_6420No1)
   CoA [mitochondria] + S-(2-methylbutanoyl)-dihydrolipoamide [mitochondria] + 6.2749e-06 prot_P11182 [extracellular] => 2-methylbutyryl-CoA [mitochondria] + dihydrolipoamide [mitochondria]
   Genes: DBT

33. (arm) (arm_HMR_3783)
   2-methylbutyryl-CoA + ubiquinone => pmet_HMR_3783  (mitochondria)
   Genes: ACADS or ACADSB

34. (No1) (HMR_3783No1)
   6.825e-06 prot_P16219 [extracellular] + pmet_HMR_3783 [mitochondria] => tiglyl-CoA [mitochondria] + ubiquinol [mitochondria]
   Genes: ACADS

35. (No1) (HMR_3785No1)
   H2O [mitochondria] + tiglyl-CoA [mitochondria] + 4.9017e-08 prot_P30084 [extracellular] + 4.9017e-08 prot_P40939 [extracellular] + 4.9017e-08 prot_Q08426 [extracellular] => (S)-3-hydroxy-2-methylbutyryl-CoA [mitochondria]
   Genes: HADHA and EHHADH and ECHS1

36. (arm) (arm_HMR_3823)
   (S)-3-hydroxy-2-methylbutyryl-CoA + NAD+ => pmet_HMR_3823  (mitochondria)
   Genes: HSD17B10 or HADH

37. (No1) (HMR_3823No1)
   1.5288e-07 prot_Q99714 [extracellular] + pmet_HMR_3823 [mitochondria] => 2-methylacetoacetyl-CoA [mitochondria] + H+ [mitochondria] + NADH [mitochondria]
   Genes: HSD17B10

38. (reversible) (arm) (arm_HMR_3823_REV)
   2-methylacetoacetyl-CoA + H+ + NADH => pmet_HMR_3823_REV  (mitochondria)
   Genes: HSD17B10 or HADH

39. (reversible) (No1) (HMR_3823_REVNo1)
   5.4466e-07 prot_Q99714 [extracellular] + pmet_HMR_3823_REV [mitochondria] => (S)-3-hydroxy-2-methylbutyryl-CoA [mitochondria] + NAD+ [mitochondria]
   Genes: HSD17B10

40. (reversible) (No2) (HMR_3823_REVNo2)
   5.4466e-07 prot_Q16836 [extracellular] + pmet_HMR_3823_REV [mitochondria] => (S)-3-hydroxy-2-methylbutyryl-CoA [mitochondria] + NAD+ [mitochondria]
   Genes: HADH

41. (No2) (HMR_3823No2)
   1.5288e-07 prot_Q16836 [extracellular] + pmet_HMR_3823 [mitochondria] => 2-methylacetoacetyl-CoA [mitochondria] + H+ [mitochondria] + NADH [mitochondria]
   Genes: HADH

42. (reversible) (arm) (arm_HMR_3783_REV)
   tiglyl-CoA + ubiquinol => pmet_HMR_3783_REV  (mitochondria)
   Genes: ACADS or ACADSB

43. (reversible) (No1) (HMR_3783_REVNo1)
   6.825e-06 prot_P16219 [extracellular] + pmet_HMR_3783_REV [mitochondria] => 2-methylbutyryl-CoA [mitochondria] + ubiquinone [mitochondria]
   Genes: ACADS

44. (reversible) (No2) (HMR_3783_REVNo2)
   6.825e-06 prot_P45954 [extracellular] + pmet_HMR_3783_REV [mitochondria] => 2-methylbutyryl-CoA [mitochondria] + ubiquinone [mitochondria]
   Genes: ACADSB

45. (No2) (HMR_3783No2)
   6.825e-06 prot_P45954 [extracellular] + pmet_HMR_3783 [mitochondria] => tiglyl-CoA [mitochondria] + ubiquinol [mitochondria]
   Genes: ACADSB

46. (reversible) (No1) (HMR_6417_REVNo1)
   dihydrolipoamide [mitochondria] + isobutyryl-CoA [mitochondria] + 6.2749e-06 prot_P11182 [extracellular] => CoA [mitochondria] + S-(2-methylpropanoyl)-dihydrolipoamide [mitochondria]
   Genes: DBT

47. (No1) (HMR_6417No1)
   CoA [mitochondria] + S-(2-methylpropanoyl)-dihydrolipoamide [mitochondria] + 6.2749e-06 prot_P11182 [extracellular] => dihydrolipoamide [mitochondria] + isobutyryl-CoA [mitochondria]
   Genes: DBT

48. (No1) (HMR_3780No1)
   2-oxo-3-methylvalerate [mitochondria] + CoA [mitochondria] + NAD+ [mitochondria] + 2.9551e-05 prot_P12694 [extracellular] + 2.9551e-05 prot_P21953 [extracellular] + 2.9551e-05 prot_Q6ZNR0 [extracellular] => 2-methylbutyryl-CoA [mitochondria] + CO2 [mitochondria] + NADH [mitochondria]
   Genes: BCKDHB and TMEM91 and BCKDHA

49. (No1) (HMR_3792No1)
   2-methyl-3-oxopropanoate [mitochondria] + glutamate [mitochondria] + 9.5238e-06 prot_P80404 [extracellular] => AKG [mitochondria] + D-3-amino-isobutanoate [mitochondria]
   Genes: ABAT

50. (No1) (HMR_3765No1)
   AKG [mitochondria] + leucine [mitochondria] + 2.2474e-07 prot_O15382 [extracellular] => 4-methyl-2-oxopentanoate [mitochondria] + glutamate [mitochondria]
   Genes: BCAT2

51. (No1) (HMR_6421No1)
   4-methyl-2-oxopentanoate [mitochondria] + H+ [mitochondria] + lipoamide [mitochondria] + 2.9551e-05 prot_P12694 [extracellular] + 2.9551e-05 prot_P21953 [extracellular] + 2.9551e-05 prot_Q6ZNR0 [extracellular] => CO2 [mitochondria] + S-(3-methylbutanoyl)-dihydrolipoamide [mitochondria]
   Genes: BCKDHB and TMEM91 and BCKDHA

52. (No1) (HMR_6422No1)
   CoA [mitochondria] + S-(3-methylbutanoyl)-dihydrolipoamide [mitochondria] + 6.2749e-06 prot_P11182 [extracellular] => dihydrolipoamide [mitochondria] + isovaleryl-CoA [mitochondria]
   Genes: DBT

53. (reversible) (No1) (HMR_3769_REVNo1)
   isovaleryl-CoA [mitochondria] + ubiquinone [mitochondria] + 2.7778e-05 prot_P26440 [extracellular] => 3-methylcrotonyl-CoA [mitochondria] + ubiquinol [mitochondria]
   Genes: IVD

54. (No1) (HMR_3769No1)
   3-methylcrotonyl-CoA [mitochondria] + ubiquinol [mitochondria] + 2.7778e-05 prot_P26440 [extracellular] => isovaleryl-CoA [mitochondria] + ubiquinone [mitochondria]
   Genes: IVD

55. (No1) (HMR_3773No1)
   3-methylcrotonyl-CoA [mitochondria] + ATP [mitochondria] + HCO3- [mitochondria] + 6.9444e-05 prot_Q96RQ3 [extracellular] + 6.9444e-05 prot_Q9HCC0 [extracellular] => 3-methylglutaconyl-CoA [mitochondria] + ADP [mitochondria] + H+ [mitochondria] + Pi [mitochondria]
   Genes: MCCC1 and MCCC2

56. (No1) (HMR_3775No1)
   3-methylglutaconyl-CoA [mitochondria] + H2O [mitochondria] + 2.0129e-06 prot_Q13825 [extracellular] => HMG-CoA [mitochondria]
   Genes: AUH

57. (reversible) (No1) (HMR_3775_REVNo1)
   HMG-CoA [mitochondria] + 4.085e-05 prot_Q13825 [extracellular] => 3-methylglutaconyl-CoA [mitochondria] + H2O [mitochondria]
   Genes: AUH

58. (No1) (HMR_3767No1)
   4-methyl-2-oxopentanoate [mitochondria] + CoA [mitochondria] + NAD+ [mitochondria] + 2.9551e-05 prot_P12694 [extracellular] + 2.9551e-05 prot_P21953 [extracellular] + 2.9551e-05 prot_Q6ZNR0 [extracellular] => CO2 [mitochondria] + isovaleryl-CoA [mitochondria] + NADH [mitochondria]
   Genes: BCKDHB and TMEM91 and BCKDHA

59. (reversible) (No1) (HMR_8088_REVNo1)
   AKG [mitochondria] + L-3-amino-isobutanoate [mitochondria] + 9.5238e-06 prot_P80404 [extracellular] => 2-methyl-3-oxopropanoate [mitochondria] + glutamate [mitochondria]
   Genes: ABAT

60. (arm) (arm_HMR_3759)
   2-methyl-3-oxopropanoate + H2O + NAD+ => pmet_HMR_3759  (mitochondria)
   Genes: ALDH3A2 or ALDH2 or ALDH1B1 or ALDH9A1 or ALDH7A1

61. (No1) (HMR_3759No1)
   7.9365e-05 prot_P51648 [extracellular] + pmet_HMR_3759 [mitochondria] => 2 H+ [mitochondria] + methylmalonate [mitochondria] + NADH [mitochondria]
   Genes: ALDH3A2

62. (No1) (HMR_3763No1)
   CoA [mitochondria] + H+ [mitochondria] + methylmalonate [mitochondria] + 2.2046e-05 prot_Q02252 [extracellular] => (R)-methylmalonyl-CoA [mitochondria] + H2O [mitochondria]
   Genes: ALDH6A1

63. (No2) (HMR_3759No2)
   7.9365e-05 prot_P05091 [extracellular] + pmet_HMR_3759 [mitochondria] => 2 H+ [mitochondria] + methylmalonate [mitochondria] + NADH [mitochondria]
   Genes: ALDH2

64. (No3) (HMR_3759No3)
   7.9365e-05 prot_P30837 [extracellular] + pmet_HMR_3759 [mitochondria] => 2 H+ [mitochondria] + methylmalonate [mitochondria] + NADH [mitochondria]
   Genes: ALDH1B1

65. (No4) (HMR_3759No4)
   7.9365e-05 prot_P49189 [extracellular] + pmet_HMR_3759 [mitochondria] => 2 H+ [mitochondria] + methylmalonate [mitochondria] + NADH [mitochondria]
   Genes: ALDH9A1

66. (No5) (HMR_3759No5)
   7.9365e-05 prot_P49419 [extracellular] + pmet_HMR_3759 [mitochondria] => 2 H+ [mitochondria] + methylmalonate [mitochondria] + NADH [mitochondria]
   Genes: ALDH7A1

67. (reversible) (No1) (HMR_3792_REVNo1)
   AKG [mitochondria] + D-3-amino-isobutanoate [mitochondria] + 9.5238e-06 prot_P80404 [extracellular] => 2-methyl-3-oxopropanoate [mitochondria] + glutamate [mitochondria]
   Genes: ABAT

68. (No2) (HMR_3757No2)
   pmet_HMR_3757 [mitochondria] + 1.8396e-05 prot_P31937 [extracellular] => 2-methyl-3-oxopropanoate [mitochondria] + H+ [mitochondria] + NADH [mitochondria]
   Genes: HIBADH

69. (No3) (HMR_3757No3)
   1.5288e-07 prot_Q16836 [extracellular] + pmet_HMR_3757 [mitochondria] => 2-methyl-3-oxopropanoate [mitochondria] + H+ [mitochondria] + NADH [mitochondria]
   Genes: HADH

70. (No2) (HMR_3751No2)
   6.825e-06 prot_P45954 [extracellular] + pmet_HMR_3751 [mitochondria] => methacrylyl-CoA [mitochondria] + ubiquinol [mitochondria]
   Genes: ACADSB

71. (No1) (HMR_6416No1)
   3-methyl-2-oxobutyrate [mitochondria] + H+ [mitochondria] + lipoamide [mitochondria] + 2.9551e-05 prot_P12694 [extracellular] + 2.9551e-05 prot_P21953 [extracellular] + 2.9551e-05 prot_Q6ZNR0 [extracellular] => CO2 [mitochondria] + S-(2-methylpropanoyl)-dihydrolipoamide [mitochondria]
   Genes: BCKDHB and TMEM91 and BCKDHA

72. Formation of 2-Hydroxy-3-Methyl-Valerate (arm) (arm_2H3MVc)
   2-oxo-3-methylvalerate + H+ + NADH => pmet_2H3MVc  (cytosol)
   Genes: (LDHB and LDHA) or LDHB or LDHA or UEVLD or LDHC

73. Formation of 2-Hydroxy-3-Methyl-Valerate (No1) (2H3MVcNo1)
   1.0415e-06 prot_P07195 [extracellular] + 1.0415e-06 prot_P00338 [extracellular] + pmet_2H3MVc [cytosol] => NAD+ [cytosol] + 2-Hydroxy-3-Methyl-Valerate [cytosol]
   Genes: LDHB and LDHA

74. Formation of 2-Hydroxy-3-Methyl-Valerate (reversible) (arm) (arm_2H3MVc_REV)
   NAD+ + 2-Hydroxy-3-Methyl-Valerate => pmet_2H3MVc_REV  (cytosol)
   Genes: (LDHB and LDHA) or LDHB or LDHA or UEVLD or LDHC

75. Formation of 2-Hydroxy-3-Methyl-Valerate (reversible) (No1) (2H3MVc_REVNo1)
   4.6296e-06 prot_P07195 [extracellular] + 4.6296e-06 prot_P00338 [extracellular] + pmet_2H3MVc_REV [cytosol] => 2-oxo-3-methylvalerate [cytosol] + H+ [cytosol] + NADH [cytosol]
   Genes: LDHB and LDHA

76. Formation of 2-Hydroxy-3-Methyl-Valerate (reversible) (No2) (2H3MVc_REVNo2)
   4.6296e-06 prot_P07195 [extracellular] + pmet_2H3MVc_REV [cytosol] => 2-oxo-3-methylvalerate [cytosol] + H+ [cytosol] + NADH [cytosol]
   Genes: LDHB

77. Formation of 2-Hydroxy-3-Methyl-Valerate (reversible) (No3) (2H3MVc_REVNo3)
   4.6296e-06 prot_P00338 [extracellular] + pmet_2H3MVc_REV [cytosol] => 2-oxo-3-methylvalerate [cytosol] + H+ [cytosol] + NADH [cytosol]
   Genes: LDHA

78. Formation of 2-Hydroxy-3-Methyl-Valerate (reversible) (No4) (2H3MVc_REVNo4)
   4.6296e-06 prot_Q8IX04 [extracellular] + pmet_2H3MVc_REV [cytosol] => 2-oxo-3-methylvalerate [cytosol] + H+ [cytosol] + NADH [cytosol]
   Genes: UEVLD

79. Formation of 2-Hydroxy-3-Methyl-Valerate (reversible) (No5) (2H3MVc_REVNo5)
   4.6296e-06 prot_P07864 [extracellular] + pmet_2H3MVc_REV [cytosol] => 2-oxo-3-methylvalerate [cytosol] + H+ [cytosol] + NADH [cytosol]
   Genes: LDHC

80. Formation of 2-Hydroxy-3-Methyl-Valerate (No2) (2H3MVcNo2)
   1.0415e-06 prot_P07195 [extracellular] + pmet_2H3MVc [cytosol] => NAD+ [cytosol] + 2-Hydroxy-3-Methyl-Valerate [cytosol]
   Genes: LDHB

81. Formation of 2-Hydroxy-3-Methyl-Valerate (No3) (2H3MVcNo3)
   1.0415e-06 prot_P00338 [extracellular] + pmet_2H3MVc [cytosol] => NAD+ [cytosol] + 2-Hydroxy-3-Methyl-Valerate [cytosol]
   Genes: LDHA

82. Formation of 2-Hydroxy-3-Methyl-Valerate (No4) (2H3MVcNo4)
   1.0415e-06 prot_Q8IX04 [extracellular] + pmet_2H3MVc [cytosol] => NAD+ [cytosol] + 2-Hydroxy-3-Methyl-Valerate [cytosol]
   Genes: UEVLD

83. Formation of 2-Hydroxy-3-Methyl-Valerate (No5) (2H3MVcNo5)
   1.0415e-06 prot_P07864 [extracellular] + pmet_2H3MVc [cytosol] => NAD+ [cytosol] + 2-Hydroxy-3-Methyl-Valerate [cytosol]
   Genes: LDHC

84. Formation of 2-Hydroxy-Isovalerate (arm) (arm_2HIVc)
   3-methyl-2-oxobutyrate + H+ + NADH => pmet_2HIVc  (cytosol)
   Genes: (LDHB and LDHA) or LDHB or LDHA or UEVLD or LDHC

85. Formation of 2-Hydroxy-Isovalerate (No1) (2HIVcNo1)
   1.0415e-06 prot_P07195 [extracellular] + 1.0415e-06 prot_P00338 [extracellular] + pmet_2HIVc [cytosol] => NAD+ [cytosol] + 2-Hydroxy-Isovalerate [cytosol]
   Genes: LDHB and LDHA

86. Formation of 2-Hydroxy-Isovalerate (reversible) (arm) (arm_2HIVc_REV)
   NAD+ + 2-Hydroxy-Isovalerate => pmet_2HIVc_REV  (cytosol)
   Genes: (LDHB and LDHA) or LDHB or LDHA or UEVLD or LDHC

87. Formation of 2-Hydroxy-Isovalerate (reversible) (No1) (2HIVc_REVNo1)
   4.6296e-06 prot_P07195 [extracellular] + 4.6296e-06 prot_P00338 [extracellular] + pmet_2HIVc_REV [cytosol] => 3-methyl-2-oxobutyrate [cytosol] + H+ [cytosol] + NADH [cytosol]
   Genes: LDHB and LDHA

88. Formation of 2-Hydroxy-Isovalerate (reversible) (No2) (2HIVc_REVNo2)
   4.6296e-06 prot_P07195 [extracellular] + pmet_2HIVc_REV [cytosol] => 3-methyl-2-oxobutyrate [cytosol] + H+ [cytosol] + NADH [cytosol]
   Genes: LDHB

89. Formation of 2-Hydroxy-Isovalerate (reversible) (No3) (2HIVc_REVNo3)
   4.6296e-06 prot_P00338 [extracellular] + pmet_2HIVc_REV [cytosol] => 3-methyl-2-oxobutyrate [cytosol] + H+ [cytosol] + NADH [cytosol]
   Genes: LDHA

90. Formation of 2-Hydroxy-Isovalerate (reversible) (No4) (2HIVc_REVNo4)
   4.6296e-06 prot_Q8IX04 [extracellular] + pmet_2HIVc_REV [cytosol] => 3-methyl-2-oxobutyrate [cytosol] + H+ [cytosol] + NADH [cytosol]
   Genes: UEVLD

91. Formation of 2-Hydroxy-Isovalerate (reversible) (No5) (2HIVc_REVNo5)
   4.6296e-06 prot_P07864 [extracellular] + pmet_2HIVc_REV [cytosol] => 3-methyl-2-oxobutyrate [cytosol] + H+ [cytosol] + NADH [cytosol]
   Genes: LDHC

92. Formation of 2-Hydroxy-Isovalerate (No2) (2HIVcNo2)
   1.0415e-06 prot_P07195 [extracellular] + pmet_2HIVc [cytosol] => NAD+ [cytosol] + 2-Hydroxy-Isovalerate [cytosol]
   Genes: LDHB

93. Formation of 2-Hydroxy-Isovalerate (No3) (2HIVcNo3)
   1.0415e-06 prot_P00338 [extracellular] + pmet_2HIVc [cytosol] => NAD+ [cytosol] + 2-Hydroxy-Isovalerate [cytosol]
   Genes: LDHA

94. Formation of 2-Hydroxy-Isovalerate (No4) (2HIVcNo4)
   1.0415e-06 prot_Q8IX04 [extracellular] + pmet_2HIVc [cytosol] => NAD+ [cytosol] + 2-Hydroxy-Isovalerate [cytosol]
   Genes: UEVLD

95. Formation of 2-Hydroxy-Isovalerate (No5) (2HIVcNo5)
   1.0415e-06 prot_P07864 [extracellular] + pmet_2HIVc [cytosol] => NAD+ [cytosol] + 2-Hydroxy-Isovalerate [cytosol]
   Genes: LDHC